One subsystem of GEM_ADVE_OB3b_pMMO_RA (junwony/OB3b_GEM), a genome-scale metabolic model of an organism or community that the file does not name: 4 reactions and 7 genes.
The model file names no subsystems; reactions are grouped by the subsystem or pathway that their identifiers have in BiGG, VMH, KEGG or MetaCyc, so a group may be only a fragment of its pathway.

1. Biotin synthase, EC 2.8.1.6
   S-Adenosyl-L-methionine + Dethiobiotin + H2S → L-Methionine + 3 H+ + BIOT + 5'-Deoxyadenosine  (cytosol)
   Genes: ADVE02_v2_14107

2. 2C-methyl-D-erythritol 2,4 cyclodiphosphate dehydratase
   NADH + H+ + 2-C-methyl-D-erythritol2-4-cyclodiphosphate → H2O + NAD + 1-Hydroxy-2-methyl-2-butenyl 4-diphosphate  (cytosol)
   Genes: ADVE02_v2_12546

3. thiazole phosphate synthesis
   ATP + L-Tyrosine + L-Cysteine + 1-deoxy-D-xylulose5-phosphate → H2O + CO2 + PPi + AMP + L-Alanine + 2 H+ + 4-Methyl-5--2-phosphoethyl-thiazole + 4-Hydroxy-benzylalcohol  (cytosol)
   Genes: ADVE02_v2_12144 and ADVE02_v2_10359 and ADVE02_v2_20192 and ADVE02_v2_10598

4. Cobalt-precorrin-2 C(20)-methyltransferase, EC 2.1.1.151
   S-Adenosyl-L-methionine + 2 H+ + Cobalt-precorrin 2 ⇌ S-Adenosyl-homocysteine + Cobalt-precorrin 3  (cytosol)
   Genes: ADVE02_v2_13114

Genes: ADVE02_v2_14107, ADVE02_v2_12546, ADVE02_v2_12144, ADVE02_v2_10359, ADVE02_v2_20192, ADVE02_v2_10598, ADVE02_v2_13114

Subsystem: Cofactor and Prosthetic Group Biosynthesis